Valine, leucine and isoleucine biosynthesis in Leptothrix cholodnii SP-6
Subsystem of KBase model GCF_000019785.1, a genome-scale metabolic model of Leptothrix cholodnii SP-6. It holds 9 reactions and 10 genes.
The model file names no subsystems; reactions are grouped by the subsystem or pathway that their identifiers have in BiGG, VMH, KEGG or MetaCyc, so a group may be only a fragment of its pathway.

1. (S)-2-Aceto-2-hydroxybutanoate:NADP+ oxidoreductase (isomerizing), EC 1.1.1.86, 5.4.99.3
   2-Aceto-2-hydroxybutanoate <-> (R)-3-Hydroxy-3-methyl-2-oxopentanoate  (cytosol)
   Genes: LCHO_RS14470

2. (R)-2,3-Dihydroxy-3-methylpentanoate:NADP+ oxidoreductase (isomerizing), EC 1.1.1.86
   NADP + 2,3-Dihydroxy-3-methylvalerate <-> NADPH + H+ + (R)-3-Hydroxy-3-methyl-2-oxopentanoate  (cytosol)
   Genes: LCHO_RS14470

3. L-Valine:pyruvate aminotransferase, EC 2.6.1.66
   Pyruvate + L-Valine <-> L-Alanine + 3-Methyl-2-oxobutanoate  (cytosol)
   Genes: LCHO_RS14705

4. acetyl-CoA:3-methyl-2-oxobutanoate C-acetyltransferase (thioester-hydrolysing, carboxymethyl-forming), EC 2.3.3.13, 4.1.3.12
   H2O + Acetyl-CoA + 3-Methyl-2-oxobutanoate -> CoA + H+ + 2-Isopropylmalate  (cytosol)
   Genes: LCHO_RS14455 and LCHO_RS14460

5. 2-Isopropylmalate hydro-lyase, EC 4.2.1.33
   2-Isopropylmalate <-> H2O + 2-Isopropylmaleate  (cytosol)
   Genes: LCHO_RS08360 or (LCHO_RS00195 and LCHO_RS08355 and LCHO_RS00200) or (LCHO_RS00195 and LCHO_RS00200 and LCHO_RS08355 and LCHO_RS08360)

6. 3-Isopropylmalate hydro-lyase, EC 4.2.1.33
   3-Isopropylmalate <-> H2O + 2-Isopropylmaleate  (cytosol)
   Genes: LCHO_RS08360 or (LCHO_RS00195 and LCHO_RS08355 and LCHO_RS00200) or (LCHO_RS00195 and LCHO_RS08355 and LCHO_RS08360 and LCHO_RS00200)

7. 3-Isopropylmalate:NAD+ oxidoreductase, EC 1.1.1.85
   NAD + 3-Isopropylmalate <-> NADH + H+ + 2-isopropyl-3-oxosuccinate  (cytosol)
   Genes: LCHO_RS08365

8. (R)-2,3-Dihydroxy-3-methylpentanoate hydro-lyase, EC 4.2.1.9
   2,3-Dihydroxy-3-methylvalerate -> H2O + 3MOP  (cytosol)
   Genes: LCHO_RS07430

9. (R)-2,3-Dihydroxy-3-methylbutanoate:NADP+ oxidoreductase (isomerizing), EC 1.1.1.86
   NADP + 2,3-Dihydroxy-isovalerate <-> NADPH + H+ + 2-Oxo-3-hydroxyisovalerate  (cytosol)
   Genes: LCHO_RS14470